# 2-Oxocarboxylic acid metabolism - Snodgrassella alvi
KEGG pathway salv01210
Organism: Snodgrassella alvi (Prokaryotes > Bacteria > Betaproteobacteria > Snodgrassella)
Projected from a reference pathway through KEGG orthologs, so not all of it need apply to this organism.
Only part of this genome's gene assignments is listed here.
Class: Pathway map

2-Oxocarboxylic acids, also called 2-oxo acids and alpha-keto acids, are the most elementary set of metabolites that includes pyruvate (2-oxopropanoate), 2-oxobutanoate, oxaloacetate (2-oxosuccinate) and 2-oxoglutarate. This diagram illustrates the architecture of chain extension and modification reaction modules for 2-oxocarboxylic acids. The chain extension module RM001 is a tricarboxylic pathway where acetyl-CoA derived carbon is used to extend the chain length by one. The chain modification modules RM002 (including RM032) and RM033, together with a reductive amination step (RC00006 or RC00036), generate basic and branched-chain amino acids, respectively. The modification module RM030 is used in the biosynthesis of glucosinolates, a class of plant secondary metabolites, for conversion to oxime followed by addition of thio-glucose moiety. Furthermore, the chain extension from 2-oxoadipate to 2-oxosuberate is followed by coenzyme B biosynthesis in methonogenic archaea.

Valine/isoleucine biosynthesis, pyruvate => valine / 2-oxobutanoate => isoleucine (module M00019, complete in this genome):
Step 1: Pyruvate => (S)-2-Acetolactate. (S)-2-Acetolactate + CO2 <=> 2 Pyruvate (R00226, EC 2.2.1.6). Catalysed by acetolactate synthase I/II/III large subunit: SALWKB2_1186; acetolactate synthase I/III small subunit: SALWKB2_1187.
Step 2: (S)-2-Acetolactate <=> 3-Hydroxy-3-methyl-2-oxobutanoic acid (R05071, EC 1.1.1.86). Catalysed by ketol-acid reductoisomerase: SALWKB2_1188.
Step 3: 3-Hydroxy-3-methyl-2-oxobutanoic acid => (R)-2,3-Dihydroxy-3-methylbutanoate. (R)-2,3-Dihydroxy-3-methylbutanoate + NADP+ <=> 3-Hydroxy-3-methyl-2-oxobutanoic acid + NADPH + H+ (R04440, EC 1.1.1.86). Catalysed by ketol-acid reductoisomerase: SALWKB2_1188.
  Alternative to steps 2-3: (S)-2-Acetolactate => (R)-2,3-Dihydroxy-3-methylbutanoate. (R)-2,3-Dihydroxy-3-methylbutanoate + NADP+ <=> (S)-2-Acetolactate + NADPH + H+ (R04439, EC 1.1.1.86). Catalysed by ketol-acid reductoisomerase: SALWKB2_1188.
Step 4: (R)-2,3-Dihydroxy-3-methylbutanoate => 3-Methyl-2-oxobutanoic acid. (R)-2,3-Dihydroxy-3-methylbutanoate <=> 3-Methyl-2-oxobutanoic acid + H2O (R04441, EC 4.2.1.9). Catalysed by dihydroxy-acid dehydratase: SALWKB2_0765.
Step 5: 3-Methyl-2-oxobutanoic acid <=> L-Valine. L-Valine + 2-Oxoglutarate <=> 3-Methyl-2-oxobutanoic acid + L-Glutamate (R01214, EC 2.6.1.42). Catalysed by branched-chain amino acid aminotransferase: SALWKB2_1248.
Step 6: New starting compound: 2-Oxobutanoate => (S)-2-Aceto-2-hydroxybutanoate. Pyruvate + 2-Oxobutanoate <=> (S)-2-Aceto-2-hydroxybutanoate + CO2 (R08648, EC 2.2.1.6). Catalysed by acetolactate synthase I/II/III large subunit: SALWKB2_1186; acetolactate synthase I/III small subunit: SALWKB2_1187.
Step 7: (S)-2-Aceto-2-hydroxybutanoate <=> (R)-3-Hydroxy-3-methyl-2-oxopentanoate (R05069, EC 1.1.1.86). Catalysed by ketol-acid reductoisomerase: SALWKB2_1188.
Step 8: (R)-3-Hydroxy-3-methyl-2-oxopentanoate => (R)-2,3-Dihydroxy-3-methylpentanoate. (R)-2,3-Dihydroxy-3-methylpentanoate + NADP+ <=> (R)-3-Hydroxy-3-methyl-2-oxopentanoate + NADPH + H+ (R05068, EC 1.1.1.86). Catalysed by ketol-acid reductoisomerase: SALWKB2_1188.
Step 9: (R)-2,3-Dihydroxy-3-methylpentanoate => (S)-3-Methyl-2-oxopentanoic acid. (R)-2,3-Dihydroxy-3-methylpentanoate <=> (S)-3-Methyl-2-oxopentanoic acid + H2O (R05070, EC 4.2.1.9). Catalysed by dihydroxy-acid dehydratase: SALWKB2_0765.
Step 10: (S)-3-Methyl-2-oxopentanoic acid <=> L-Isoleucine. L-Isoleucine + 2-Oxoglutarate <=> (S)-3-Methyl-2-oxopentanoic acid + L-Glutamate (R02199, EC 2.6.1.42). Catalysed by branched-chain amino acid aminotransferase: SALWKB2_1248.

Citrate cycle, first carbon oxidation, oxaloacetate => 2-oxoglutarate (module M00010, complete in this genome):
Step 1: Oxaloacetate + Acetyl-CoA => Citrate. Citrate + CoA <=> Acetyl-CoA + H2O + Oxaloacetate (R00351, EC 2.3.3.1). Catalysed by citrate synthase: SALWKB2_1294.
Step 2: Citrate => Isocitrate. Citrate <=> cis-Aconitate + H2O (R01325, EC 4.2.1.3). Catalysed by aconitate hydratase 2 / 2-methylisocitrate dehydratase: SALWKB2_1276. Then: Isocitrate <=> cis-Aconitate + H2O (R01900, EC 4.2.1.3). Catalysed by aconitate hydratase 2 / 2-methylisocitrate dehydratase: SALWKB2_1276. Alternatively: Citrate <=> Isocitrate (R01324, EC 4.2.1.3). Catalysed by aconitate hydratase 2 / 2-methylisocitrate dehydratase: SALWKB2_1276.
Step 3: Isocitrate => 2-Oxoglutarate. Isocitrate + NADP+ <=> Oxalosuccinate + NADPH + H+ (R01899, EC 1.1.1.42). Catalysed by isocitrate dehydrogenase: SALWKB2_1152. Then: Oxalosuccinate <=> 2-Oxoglutarate + CO2 (R00268, EC 1.1.1.42). Catalysed by isocitrate dehydrogenase: SALWKB2_1152. Alternatively: Isocitrate + NADP+ <=> 2-Oxoglutarate + CO2 + NADPH + H+ (R00267, EC 1.1.1.42). Catalysed by isocitrate dehydrogenase: SALWKB2_1152.

Ornithine biosynthesis, glutamate => ornithine (module M00028, complete in this genome):
Step 1: L-Glutamate => N-Acetyl-L-glutamate. Acetyl-CoA + L-Glutamate <=> CoA + N-Acetyl-L-glutamate (R00259, EC 2.3.1.1). Catalysed by glutamate N-acetyltransferase / amino-acid N-acetyltransferase: SALWKB2_1686; amino-acid N-acetyltransferase: SALWKB2_1619.
Step 2: N-Acetyl-L-glutamate => N-Acetyl-L-glutamate 5-phosphate. ATP + N-Acetyl-L-glutamate <=> ADP + N-Acetyl-L-glutamate 5-phosphate (R02649, EC 2.7.2.8). Catalysed by acetylglutamate kinase: SALWKB2_1053.
Step 3: N-Acetyl-L-glutamate 5-phosphate => N-Acetyl-L-glutamate 5-semialdehyde. N-Acetyl-L-glutamate 5-semialdehyde + Orthophosphate + NADP+ <=> N-Acetyl-L-glutamate 5-phosphate + NADPH + H+ (R03443, EC 1.2.1.38). Catalysed by N-acetyl-gamma-glutamyl-phosphate reductase: SALWKB2_1413.
Step 4: N-Acetyl-L-glutamate 5-semialdehyde => N-Acetylornithine. N-Acetylornithine + 2-Oxoglutarate <=> N-Acetyl-L-glutamate 5-semialdehyde + L-Glutamate (R02283, EC 2.6.1.11). Catalysed by acetylornithine/N-succinyldiaminopimelate aminotransferase: SALWKB2_1454.
Step 5: N-Acetylornithine => L-Ornithine. N-Acetylornithine + H2O <=> Acetate + L-Ornithine (R00669, EC 3.5.1.16). Catalysed by acetylornithine deacetylase: SALWKB2_2098. Alternatively: N-Acetylornithine + L-Glutamate <=> L-Ornithine + N-Acetyl-L-glutamate (R02282, EC 2.3.1.35). Catalysed by glutamate N-acetyltransferase / amino-acid N-acetyltransferase: SALWKB2_1686.

Leucine biosynthesis, 2-oxoisovalerate => 2-oxoisocaproate (module M00432, complete in this genome):
Step 1: 3-Methyl-2-oxobutanoic acid + Acetyl-CoA => alpha-Isopropylmalate. alpha-Isopropylmalate + CoA <=> Acetyl-CoA + 3-Methyl-2-oxobutanoic acid + H2O (R01213, EC 2.3.3.13). Catalysed by 2-isopropylmalate synthase: SALWKB2_0444.
Step 2: alpha-Isopropylmalate => (2R,3S)-3-Isopropylmalate. alpha-Isopropylmalate <=> 2-Isopropylmaleate + H2O (R03968, EC 4.2.1.33). Catalysed by 3-isopropylmalate/(R)-2-methylmalate dehydratase large subunit: SALWKB2_1388; 3-isopropylmalate/(R)-2-methylmalate dehydratase small subunit: SALWKB2_1391. Then: (2R,3S)-3-Isopropylmalate <=> 2-Isopropylmaleate + H2O (R04001, EC 4.2.1.33). Catalysed by 3-isopropylmalate/(R)-2-methylmalate dehydratase large subunit: SALWKB2_1388; 3-isopropylmalate/(R)-2-methylmalate dehydratase small subunit: SALWKB2_1391.
Step 3: (2R,3S)-3-Isopropylmalate => 4-Methyl-2-oxopentanoate. (2R,3S)-3-Isopropylmalate + NAD+ <=> (2S)-2-Isopropyl-3-oxosuccinate + NADH + H+ (R04426, EC 1.1.1.85). Catalysed by 3-isopropylmalate dehydrogenase: SALWKB2_1392. Then: 4-Methyl-2-oxopentanoate + CO2 <=> (2S)-2-Isopropyl-3-oxosuccinate (R01652). Non-enzymatic.

Isoleucine biosynthesis, pyruvate => 2-oxobutanoate (module M00535, partly present):
Step 1: Pyruvate => (R)-2-Methylmalate. Reaction R07399.
Step 2: (R)-2-Methylmalate => 2-Methylmaleate. (R)-2-Methylmalate <=> 2-Methylmaleate + H2O (R03896, EC 4.2.1.35). Catalysed by 3-isopropylmalate/(R)-2-methylmalate dehydratase large subunit: SALWKB2_1388; 3-isopropylmalate/(R)-2-methylmalate dehydratase small subunit: SALWKB2_1391.
Step 3: 2-Methylmaleate => D-erythro-3-Methylmalate. 2-Methylmaleate + H2O <=> D-erythro-3-Methylmalate (R03898, EC 4.2.1.35). Catalysed by 3-isopropylmalate/(R)-2-methylmalate dehydratase large subunit: SALWKB2_1388; 3-isopropylmalate/(R)-2-methylmalate dehydratase small subunit: SALWKB2_1391.
Step 4: D-erythro-3-Methylmalate => 2-Oxobutanoate. 2-Oxobutanoate + CO2 + NADH + H+ <=> D-erythro-3-Methylmalate + NAD+ (R00994, EC 1.1.1.85). Catalysed by 3-isopropylmalate dehydrogenase: SALWKB2_1392.

Further reactions:
  L-Aspartate => 4-Phospho-L-aspartate. ATP + L-Aspartate <=> ADP + 4-Phospho-L-aspartate (R00480, EC 2.7.2.4). Catalysed by aspartate kinase: SALWKB2_1348.
  4-Phospho-L-aspartate => L-Aspartate 4-semialdehyde. L-Aspartate 4-semialdehyde + Orthophosphate + NADP+ <=> 4-Phospho-L-aspartate + NADPH + H+ (R02291, EC 1.2.1.11). Catalysed by aspartate-semialdehyde dehydrogenase: SALWKB2_0067.
  2-Oxoglutarate => Succinyl-CoA. 2-Oxoglutarate + CoA + NAD+ <=> Succinyl-CoA + CO2 + NADH + H+ (R08549, EC 1.2.1.105). Catalysed by 2-oxoglutarate dehydrogenase E1 component: SALWKB2_1293; dihydrolipoyl dehydrogenase: SALWKB2_0789, SALWKB2_1291; 2-oxoglutarate dehydrogenase E2 component (dihydrolipoamide succinyltransferase): SALWKB2_1292.
  2-Oxoadipate => Glutaryl-CoA. 2-Oxoadipate + CoA + NAD+ <=> Glutaryl-CoA + CO2 + NADH + H+ (R01933, EC 1.2.1.-). Catalysed by dihydrolipoyl dehydrogenase: SALWKB2_0789, SALWKB2_1291; 2-oxoglutarate dehydrogenase E2 component (dihydrolipoamide succinyltransferase): SALWKB2_1292.
  Pyruvate => Acetyl-CoA. Pyruvate + CoA + NAD+ <=> Acetyl-CoA + CO2 + NADH + H+ (R00209, EC 1.2.1.104). Catalysed by pyruvate dehydrogenase E1 component: SALWKB2_0787; dihydrolipoyl dehydrogenase: SALWKB2_0789, SALWKB2_1291; pyruvate dehydrogenase E2 component (dihydrolipoyllysine-residue acetyltransferase): SALWKB2_0788.
  (S)-2-Acetolactate => (R)-Acetoin. (S)-2-Acetolactate <=> (R)-Acetoin + CO2 (R02948, EC 4.1.1.5). Catalysed by acetolactate decarboxylase: SALWKB2_0304.
  3-Methyl-2-oxobutanoic acid => 2-Methylpropanoyl-CoA. 3-Methyl-2-oxobutanoic acid + CoA + NAD+ <=> 2-Methylpropanoyl-CoA + CO2 + NADH + H+ (R01210, EC 1.2.1.25). Catalysed by dihydrolipoyl dehydrogenase: SALWKB2_0789, SALWKB2_1291.
  2-Oxobutanoate <=> (S)-2-Aminobutanoate. (S)-2-Aminobutanoate + 2-Oxoglutarate <=> 2-Oxobutanoate + L-Glutamate (R10991, EC 2.6.1.42). Catalysed by branched-chain amino acid aminotransferase: SALWKB2_1248.
  (S)-3-Methyl-2-oxopentanoic acid => (S)-2-Methylbutanoyl-CoA. (S)-3-Methyl-2-oxopentanoic acid + CoA + NAD+ <=> (S)-2-Methylbutanoyl-CoA + CO2 + NADH + H+ (R03171, EC 1.2.1.25). Catalysed by dihydrolipoyl dehydrogenase: SALWKB2_0789, SALWKB2_1291.
  alpha-Isopropylmalate => (2R,3S)-3-Isopropylmalate. (2R,3S)-3-Isopropylmalate <=> alpha-Isopropylmalate (R10170, EC 4.2.1.33). Catalysed by 3-isopropylmalate/(R)-2-methylmalate dehydratase large subunit: SALWKB2_1388; 3-isopropylmalate/(R)-2-methylmalate dehydratase small subunit: SALWKB2_1391.
  (2R,3S)-3-Isopropylmalate => 4-Methyl-2-oxopentanoate. (2R,3S)-3-Isopropylmalate + NAD+ <=> 4-Methyl-2-oxopentanoate + CO2 + NADH + H+ (R10052, EC 1.1.1.85). Catalysed by 3-isopropylmalate dehydrogenase: SALWKB2_1392.
  4-Methyl-2-oxopentanoate <=> L-Leucine. L-Leucine + 2-Oxoglutarate <=> 4-Methyl-2-oxopentanoate + L-Glutamate (R01090, EC 2.6.1.42). Catalysed by branched-chain amino acid aminotransferase: SALWKB2_1248.
  4-Methyl-2-oxopentanoate => 3-Methylbutanoyl-CoA. 4-Methyl-2-oxopentanoate + CoA + NAD+ <=> 3-Methylbutanoyl-CoA + CO2 + NADH + H+ (R01651, EC 1.2.1.25). Catalysed by dihydrolipoyl dehydrogenase: SALWKB2_0789, SALWKB2_1291.
  2-(2'-Methylthio)ethylmalic acid <=> 3-(2'-Methylthio)ethylmalic acid (R08620, EC 4.2.1.170). Catalysed by 3-isopropylmalate/(R)-2-methylmalate dehydratase large subunit: SALWKB2_1388.
  Links 2-Oxo-5-methylthiopentanoic acid and Homomethionine. 2-Oxo-5-methylthiopentanoic acid + L-Amino acid <=> Homomethionine + 2-Oxo acid (R08622, EC 2.6.1.-). Catalysed by branched-chain amino acid aminotransferase: SALWKB2_1248.
  2-(3'-Methylthio)propylmalic acid <=> 3-(3'-Methylthio)propylmalic acid (R08624, EC 4.2.1.170). Catalysed by 3-isopropylmalate/(R)-2-methylmalate dehydratase large subunit: SALWKB2_1388.
  Links 2-Oxo-6-methylthiohexanoic acid and Dihomomethionine. 2-Oxo-6-methylthiohexanoic acid + L-Amino acid <=> Dihomomethionine + 2-Oxo acid (R08626, EC 2.6.1.-). Catalysed by branched-chain amino acid aminotransferase: SALWKB2_1248.
  2-(4'-Methylthio)butylmalic acid <=> 3-(4'-Methylthio)butylmalic acid (R08628, EC 4.2.1.170). Catalysed by 3-isopropylmalate/(R)-2-methylmalate dehydratase large subunit: SALWKB2_1388.
  2-(5'-Methylthio)pentylmalic acid <=> 3-(5'-Methylthio)pentylmalic acid (R08634, EC 4.2.1.170). Catalysed by 3-isopropylmalate/(R)-2-methylmalate dehydratase large subunit: SALWKB2_1388.
  2-(6'-Methylthio)hexylmalic acid <=> 3-(6'-Methylthio)hexylmalic acid (R08641, EC 4.2.1.170). Catalysed by 3-isopropylmalate/(R)-2-methylmalate dehydratase large subunit: SALWKB2_1388.
  2-(7'-Methylthio)heptylmalic acid <=> 3-(7'-Methylthio)heptylmalic acid (R08645, EC 4.2.1.170). Catalysed by 3-isopropylmalate/(R)-2-methylmalate dehydratase large subunit: SALWKB2_1388.

Modules complete in this genome:
  Valine/isoleucine biosynthesis, pyruvate => valine / 2-oxobutanoate => isoleucine (M00019)
  Ornithine biosynthesis, glutamate => ornithine (M00028)
  Citrate cycle, first carbon oxidation, oxaloacetate => 2-oxoglutarate (M00010)
  Citrate cycle, second carbon oxidation, 2-oxoglutarate => oxaloacetate (M00011)
  Leucine biosynthesis, 2-oxoisovalerate => 2-oxoisocaproate (M00432)
  Pyruvate oxidation, pyruvate => acetyl-CoA (M00307)

Related pathways:
  Citrate cycle (TCA cycle); Arginine biosynthesis; Alanine, aspartate and glutamate metabolism; Glycine, serine and threonine metabolism; Cysteine and methionine metabolism; Valine, leucine and isoleucine biosynthesis; Lysine biosynthesis; Lysine degradation; Pyruvate metabolism; Propanoate metabolism; Methane metabolism
